Pathway: Biosynthesis of cofactors - Polymorphobacter sp. PAMC 29334
KEGG pathway poq01240
Organism: Polymorphobacter sp. PAMC 29334 (Prokaryotes > Bacteria > Alphaproteobacteria > Polymorphobacter)
Genes are placed on KEGG's reference pathway by orthology. The organism may not use every step.
Only part of this genome's gene assignments is listed here.
Class: Pathway map

NAD biosynthesis, aspartate => quinolinate => NAD (module M00115, complete in this genome)
Step 1: L-Aspartate => Iminoaspartate. L-Aspartate + Oxygen <=> Iminoaspartate + Hydrogen peroxide (R00481, EC 1.4.3.16). Catalysed by L-aspartate oxidase: nadB (KZX46_09910).
Step 2: Iminoaspartate => Quinolinate. Quinolinate + 2 H2O + Orthophosphate <=> Iminoaspartate + Glycerone phosphate (R04292, EC 2.5.1.72). Catalysed by quinolinate synthase: nadA (KZX46_12735).
Step 3: Quinolinate => Nicotinate D-ribonucleotide. Nicotinate D-ribonucleotide + Diphosphate + CO2 <=> Quinolinate + 5-Phospho-alpha-D-ribose 1-diphosphate (R03348, EC 2.4.2.19). Catalysed by nicotinate-nucleotide pyrophosphorylase (carboxylating): nadC (KZX46_12745).
Step 4: Nicotinate D-ribonucleotide => Deamino-NAD+. ATP + Nicotinate D-ribonucleotide <=> Diphosphate + Deamino-NAD+ (R03005, EC 2.7.7.18). Catalysed by nicotinate-nucleotide adenylyltransferase: KZX46_04510.
Step 5: Deamino-NAD+ => NAD+. ATP + Deamino-NAD+ + Ammonia <=> AMP + Diphosphate + NAD+ (R00189, EC 6.3.1.5). Catalysed by NAD+ synthase: KZX46_18115.

Molybdenum cofactor biosynthesis, GTP => molybdenum cofactor (module M00880, complete in this genome)
Step 1: GTP => (8S)-3',8-Cyclo-7,8-dihydroguanosine 5'-triphosphate. GTP + S-Adenosyl-L-methionine + Reduced acceptor <=> (8S)-3',8-Cyclo-7,8-dihydroguanosine 5'-triphosphate + 5'-Deoxyadenosine + L-Methionine + Acceptor (R09394, EC 4.1.99.22). Catalysed by GTP 3',8-cyclase: moaA (KZX46_12540).
Step 2: (8S)-3',8-Cyclo-7,8-dihydroguanosine 5'-triphosphate => Precursor Z. (8S)-3',8-Cyclo-7,8-dihydroguanosine 5'-triphosphate + H2O <=> Precursor Z + Diphosphate (R11372, EC 4.6.1.17). Catalysed by cyclic pyranopterin monophosphate synthase: moaC (KZX46_14625).
Step 3: Precursor Z => Molybdopterin. Precursor Z + 2 Thiocarboxy-[sulfur-carrier protein] <=> Molybdopterin + 2 Sulfur-carrier protein (R09395, EC 2.8.1.12). Catalysed by molybdopterin synthase catalytic subunit: KZX46_16335.
Step 4: Molybdopterin => Adenylated molybdopterin. ATP + Molybdopterin <=> Diphosphate + Adenylated molybdopterin (R09726, EC 2.7.7.75). Catalysed by molybdopterin adenylyltransferase: moaB (KZX46_16030).
Step 5: Adenylated molybdopterin => Molybdoenzyme molybdenum cofactor. Adenylated molybdopterin + Molybdate <=> Molybdoenzyme molybdenum cofactor + AMP + H2O (R09735, EC 2.10.1.1). Catalysed by molybdopterin molybdotransferase: KZX46_14620.

C1-unit interconversion, prokaryotes (module M00140, complete in this genome)
Step 1: Tetrahydrofolate => 5,10-Methylenetetrahydrofolate. 5,10-Methylenetetrahydrofolate + Glycine + H2O <=> Tetrahydrofolate + L-Serine (R00945, EC 2.1.2.1). Catalysed by glycine hydroxymethyltransferase: KZX46_16925.
Step 2: 5,10-Methylenetetrahydrofolate <=> 5,10-Methenyltetrahydrofolate. 5,10-Methylenetetrahydrofolate + NADP+ <=> 5,10-Methenyltetrahydrofolate + NADPH (R01220, EC 1.5.1.5). Catalysed by methylenetetrahydrofolate dehydrogenase (NADP+) / methenyltetrahydrofolate cyclohydrolase: folD (KZX46_04840).
Step 3: 5,10-Methenyltetrahydrofolate <=> 10-Formyltetrahydrofolate. 5,10-Methenyltetrahydrofolate + H2O <=> 10-Formyltetrahydrofolate + H+ (R01655, EC 3.5.4.9). Catalysed by methylenetetrahydrofolate dehydrogenase (NADP+) / methenyltetrahydrofolate cyclohydrolase: folD.
Step 4: 10-Formyltetrahydrofolate => Tetrahydrofolate. Tetrahydrofolate + Formate + ATP <=> ADP + Orthophosphate + 10-Formyltetrahydrofolate (R00943, EC 6.3.4.3). Catalysed by formate--tetrahydrofolate ligase: KZX46_10265.

Coenzyme A biosynthesis, pantothenate => CoA (module M00120, complete in this genome)
Step 1: Pantothenate => D-4'-Phosphopantothenate. Reaction R03018.
Step 2: D-4'-Phosphopantothenate => (R)-4'-Phosphopantothenoyl-L-cysteine. CTP + D-4'-Phosphopantothenate + L-Cysteine <=> CMP + Diphosphate + (R)-4'-Phosphopantothenoyl-L-cysteine (R04231, EC 6.3.2.5). Catalysed by phosphopantothenoylcysteine decarboxylase / phosphopantothenate---cysteine ligase: coaBC (KZX46_20525).
Step 3: (R)-4'-Phosphopantothenoyl-L-cysteine => Pantetheine 4'-phosphate. (R)-4'-Phosphopantothenoyl-L-cysteine <=> Pantetheine 4'-phosphate + CO2 (R03269, EC 4.1.1.36). Catalysed by phosphopantothenoylcysteine decarboxylase / phosphopantothenate---cysteine ligase: coaBC.
Step 4: Pantetheine 4'-phosphate => Dephospho-CoA. ATP + Pantetheine 4'-phosphate <=> Diphosphate + Dephospho-CoA (R03035, EC 2.7.7.3). Catalysed by pantetheine-phosphate adenylyltransferase: coaD (KZX46_17405).
Step 5: Dephospho-CoA => CoA. ATP + Dephospho-CoA <=> ADP + CoA (R00130, EC 2.7.1.24). Catalysed by dephospho-CoA kinase: coaE (KZX46_07065).

Biotin biosynthesis, pimeloyl-ACP/CoA => biotin (module M00123, complete in this genome)
Step 1: Pimeloyl-[acyl-carrier protein] => 8-Amino-7-oxononanoate. Pimeloyl-[acyl-carrier protein] + L-Alanine <=> 8-Amino-7-oxononanoate + Acyl-carrier protein + CO2 (R10124, EC 2.3.1.47). Catalysed by 8-amino-7-oxononanoate synthase: KZX46_02525.
Step 2: New starting compound: Pimeloyl-CoA => 8-Amino-7-oxononanoate. Pimeloyl-CoA + L-Alanine <=> 8-Amino-7-oxononanoate + CoA + CO2 (R03210, EC 2.3.1.47). Catalysed by 8-amino-7-oxononanoate synthase: KZX46_02525.
Step 3: 8-Amino-7-oxononanoate => 7,8-Diaminononanoate. Reaction R03231.
Step 4: 7,8-Diaminononanoate => Dethiobiotin. ATP + 7,8-Diaminononanoate + CO2 <=> ADP + Orthophosphate + Dethiobiotin (R03182, EC 6.3.3.3). Catalysed by dethiobiotin synthetase: bioD (KZX46_02520), bioD (KZX46_06400).
Step 5: Dethiobiotin => Biotin. Dethiobiotin + Sulfur donor + 2 S-Adenosyl-L-methionine + 2 e- + 2 H+ <=> Biotin + 2 L-Methionine + 2 5'-Deoxyadenosine (R01078, EC 2.8.1.6). Catalysed by biotin synthase: bioB (KZX46_15000).

Lipoic acid biosynthesis, plants and bacteria, octanoyl-ACP => dihydrolipoyl-E2/H (module M00881, complete in this genome)
Step 1: Octanoyl-[acp] => [Lipoyl-carrier protein E2]-N6-octanoyl-L-lysine. Octanoyl-[acp] + Lipoyl-carrier protein E2 <=> [Lipoyl-carrier protein E2]-N6-octanoyl-L-lysine + Acyl-carrier protein (R12427, EC 2.3.1.181). Catalysed by lipoyl(octanoyl) transferase: lipB (KZX46_12705).
Step 2: [Lipoyl-carrier protein E2]-N6-octanoyl-L-lysine => Enzyme N6-(dihydrolipoyl)lysine. [Lipoyl-carrier protein E2]-N6-octanoyl-L-lysine + [Fe-S] cluster scaffold protein carrying a [4Fe-4S]2+ cluster + 2 S-Adenosyl-L-methionine + 2 Reduced [2Fe-2S] ferredoxin + 8 H+ <=> Enzyme N6-(dihydrolipoyl)lysine + [Fe-S] cluster scaffold protein + 2 Hydrogen sulfide + 4 Fe2+ + 2 L-Methionine + 2 5'-Deoxyadenosine + 2 Oxidized [2Fe-2S] ferredoxin (R12423, EC 2.8.1.8). Catalysed by lipoyl synthase: lipA (KZX46_15775).
Step 3: From the substrate of step 1: Octanoyl-[acp] => [Glycine cleavage system H]-N6-octanoyl-L-lysine. Octanoyl-[acp] + Glycine cleavage system H <=> [Glycine cleavage system H]-N6-octanoyl-L-lysine + Acyl-carrier protein (R12428, EC 2.3.1.181). Catalysed by lipoyl(octanoyl) transferase: lipB.
Step 4: [Glycine cleavage system H]-N6-octanoyl-L-lysine => Dihydrolipoylprotein. [Glycine cleavage system H]-N6-octanoyl-L-lysine + [Fe-S] cluster scaffold protein carrying a [4Fe-4S]2+ cluster + 2 S-Adenosyl-L-methionine + 2 Reduced [2Fe-2S] ferredoxin + 8 H+ <=> Dihydrolipoylprotein + [Fe-S] cluster scaffold protein + 2 Hydrogen sulfide + 4 Fe2+ + 2 L-Methionine + 2 5'-Deoxyadenosine + 2 Oxidized [2Fe-2S] ferredoxin (R12424, EC 2.8.1.8). Catalysed by lipoyl synthase: lipA.

Adenine ribonucleotide biosynthesis, IMP => ADP,ATP (module M00049, complete in this genome)
Step 1: IMP => N6-(1,2-Dicarboxyethyl)-AMP. GTP + IMP + L-Aspartate <=> GDP + Orthophosphate + N6-(1,2-Dicarboxyethyl)-AMP (R01135, EC 6.3.4.4). Catalysed by adenylosuccinate synthase: KZX46_17060.
Step 2: N6-(1,2-Dicarboxyethyl)-AMP => AMP. N6-(1,2-Dicarboxyethyl)-AMP <=> Fumarate + AMP (R01083, EC 4.3.2.2). Catalysed by adenylosuccinate lyase: purB (KZX46_08260).
Step 3: AMP => ADP. Reaction R00127 or R00333.
Step 4: ADP => ATP. ATP + NDP <=> ADP + Nucleoside triphosphate (R00331, EC 2.7.4.6). Catalysed by nucleoside-diphosphate kinase: ndk (KZX46_16190).

Glutathione biosynthesis, glutamate => glutathione (module M00118, complete in this genome)
Step 1: L-Glutamate => gamma-L-Glutamyl-L-cysteine. ATP + L-Glutamate + L-Cysteine <=> ADP + Orthophosphate + gamma-L-Glutamyl-L-cysteine (R00894, EC 6.3.2.2). Catalysed by glutamate---cysteine ligase: KZX46_19310.
Step 2: gamma-L-Glutamyl-L-cysteine => Glutathione. ATP + gamma-L-Glutamyl-L-cysteine + Glycine <=> ADP + Orthophosphate + Glutathione (R00497, EC 6.3.2.3). Catalysed by glutathione synthase: gshB (KZX46_04205).

Cobalamin biosynthesis, cobyrinate a,c-diamide => cobalamin (module M00122, partly present)
Step 1: Cob(II)yrinate a,c diamide => Adenosyl cobyrinate a,c diamide. 2 ATP + 2 Cob(II)yrinate a,c diamide + [Reduced NADPH---hemoprotein reductase] <=> 2 Triphosphate + 2 Adenosyl cobyrinate a,c diamide + [Oxidized NADPH---hemoprotein reductase] (R12184, EC 2.5.1.17). Catalysed by cob(I)alamin adenosyltransferase: cobO (KZX46_05955).
Step 2: Adenosyl cobyrinate a,c diamide => Adenosyl cobyrinate hexaamide. Reaction R05225.
Step 3: Adenosyl cobyrinate hexaamide => Adenosyl cobinamide. ATP + Adenosyl cobyrinate hexaamide + (R)-1-Aminopropan-2-ol <=> ADP + Orthophosphate + Adenosyl cobinamide (R07302, EC 6.3.1.10). Catalysed by adenosylcobinamide-phosphate synthase: cbiB (KZX46_14095).
Step 4: Adenosyl cobinamide => Adenosyl cobinamide phosphate. Adenosyl cobinamide + ATP <=> Adenosyl cobinamide phosphate + ADP (R05221, EC 2.7.1.156). Catalysed by adenosylcobinamide kinase / adenosylcobinamide-phosphate guanylyltransferase: cobU (KZX46_05965). Alternatively: Adenosyl cobinamide + GTP <=> Adenosyl cobinamide phosphate + GDP (R06558, EC 2.7.1.156). Catalysed by adenosylcobinamide kinase / adenosylcobinamide-phosphate guanylyltransferase: cobU.
* Alternative to steps 3-4: Adenosyl cobyrinate hexaamide => Adenosyl cobinamide phosphate. Adenosyl cobyrinate hexaamide + D-1-Aminopropan-2-ol O-phosphate + ATP <=> Adenosyl cobinamide phosphate + ADP + Orthophosphate (R06529, EC 6.3.1.10). Catalysed by adenosylcobinamide-phosphate synthase: cbiB.
Step 5: Adenosyl cobinamide phosphate => Adenosine-GDP-cobinamide. Adenosyl cobinamide phosphate + GTP <=> Adenosine-GDP-cobinamide + Diphosphate (R05222, EC 2.7.7.62). Catalysed by adenosylcobinamide kinase / adenosylcobinamide-phosphate guanylyltransferase: cobU.
Step 6: New starting compound: Dimethylbenzimidazole => N1-(5-Phospho-alpha-D-ribosyl)-5,6-dimethylbenzimidazole. Nicotinate D-ribonucleotide + Dimethylbenzimidazole <=> Nicotinate + N1-(5-Phospho-alpha-D-ribosyl)-5,6-dimethylbenzimidazole + H+ (R04148, EC 2.4.2.21). Catalysed by nicotinate-nucleotide--dimethylbenzimidazole phosphoribosyltransferase: cobT (KZX46_05930).
Step 7: N1-(5-Phospho-alpha-D-ribosyl)-5,6-dimethylbenzimidazole => alpha-Ribazole. Reaction R04594.
Step 8: Adenosine-GDP-cobinamide + alpha-Ribazole => Cobamide coenzyme. Cobamide coenzyme + GMP <=> Adenosine-GDP-cobinamide + alpha-Ribazole (R05223, EC 2.7.8.26). Catalysed by adenosylcobinamide-GDP ribazoletransferase: KZX46_05925.

Tetrahydrofolate biosynthesis, mediated by ribA and trpF, GTP => THF (module M00840, partly present)
Step 1: GTP => 2,5-Diamino-6-(5-phospho-D-ribosylamino)pyrimidin-4(3H)-one. GTP + 4 H2O <=> Formate + 2,5-Diamino-6-(5-phospho-D-ribosylamino)pyrimidin-4(3H)-one + 2 Orthophosphate (R00425, EC 3.5.4.25). Catalysed by GTP cyclohydrolase II: ribA (KZX46_06940); 3,4-dihydroxy 2-butanone 4-phosphate synthase / GTP cyclohydrolase II: ribB (KZX46_18085).
Step 2: 2,5-Diamino-6-(5-phospho-D-ribosylamino)pyrimidin-4(3H)-one => Dihydroneopterin phosphate. Reaction R11072.
Step 3: Dihydroneopterin phosphate => 7,8-Dihydroneopterin. Reaction R04621.
Step 4: 7,8-Dihydroneopterin => 6-(Hydroxymethyl)-7,8-dihydropterin. 7,8-Dihydroneopterin <=> Glycolaldehyde + 6-(Hydroxymethyl)-7,8-dihydropterin (R03504, EC 4.1.2.25). Catalysed by 7,8-dihydroneopterin aldolase/epimerase/oxygenase: KZX46_16290.
Step 5: 6-(Hydroxymethyl)-7,8-dihydropterin => 6-Hydroxymethyl-7,8-dihydropterin diphosphate. ATP + 6-(Hydroxymethyl)-7,8-dihydropterin <=> AMP + 6-Hydroxymethyl-7,8-dihydropterin diphosphate (R03503, EC 2.7.6.3). Catalysed by 2-amino-4-hydroxy-6-hydroxymethyldihydropteridine diphosphokinase: folK (KZX46_17335).
Step 6: From the product of step 4: 6-(Hydroxymethyl)-7,8-dihydropterin => Dihydropteroate. 6-(Hydroxymethyl)-7,8-dihydropterin + 4-Aminobenzoate <=> Dihydropteroate + H2O (R03066, EC 2.5.1.15). Catalysed by dihydropteroate synthase: folP (KZX46_09560).
Step 7: From the product of step 5: 6-Hydroxymethyl-7,8-dihydropterin diphosphate => Dihydropteroate. 6-Hydroxymethyl-7,8-dihydropterin diphosphate + 4-Aminobenzoate <=> Diphosphate + Dihydropteroate (R03067, EC 2.5.1.15). Catalysed by dihydropteroate synthase: folP.
Step 8: Dihydropteroate => Dihydrofolate. ATP + Dihydropteroate + L-Glutamate <=> ADP + Orthophosphate + Dihydrofolate (R02237, EC 6.3.2.12, 6.3.2.17). Catalysed by dihydrofolate synthase / folylpolyglutamate synthase: KZX46_04720.
Step 9: Dihydrofolate <=> Tetrahydrofolate. Tetrahydrofolate + NAD+ <=> Dihydrofolate + NADH + H+ (R00936, EC 1.5.1.3). Catalysed by dihydrofolate reductase: KZX46_09200. Alternatively: Tetrahydrofolate + NADP+ <=> Dihydrofolate + NADPH + H+ (R00939, EC 1.5.1.3). Catalysed by dihydrofolate reductase: KZX46_09200.

Ubiquinone biosynthesis, prokaryotes, chorismate (+ polyprenyl-PP) => ubiquinol (module M00117, partly present)
Step 1: Chorismate <=> 4-Hydroxybenzoate. Reaction R01302.
Step 2: 4-Hydroxybenzoate + all-trans-Polyprenyl diphosphate => 4-Hydroxy-3-polyprenylbenzoate. all-trans-Polyprenyl diphosphate + 4-Hydroxybenzoate <=> 4-Hydroxy-3-polyprenylbenzoate + Diphosphate (R05000, EC 2.5.1.39). Catalysed by 4-hydroxybenzoate polyprenyltransferase: ubiA (KZX46_19330).
Step 3: 4-Hydroxy-3-polyprenylbenzoate => 2-Polyprenylphenol. Reaction R04985.
Step 4: 2-Polyprenylphenol => 2-Polyprenyl-6-hydroxyphenol. Reaction R08768.
Step 5: 2-Polyprenyl-6-hydroxyphenol => 2-Polyprenyl-6-methoxyphenol. 2-Polyprenyl-6-hydroxyphenol + S-Adenosyl-L-methionine <=> 2-Polyprenyl-6-methoxyphenol + S-Adenosyl-L-homocysteine (R08769, EC 2.1.1.222). Catalysed by 2-polyprenyl-6-hydroxyphenyl methylase / 3-demethylubiquinone-9 3-methyltransferase: ubiG (KZX46_03850).
Step 6: 2-Polyprenyl-6-methoxyphenol => 2-Methoxy-6-all-trans-polyprenyl-1,4-benzoquinol. 2-Polyprenyl-6-methoxyphenol + Oxygen <=> 2-Methoxy-6-all-trans-polyprenyl-1,4-benzoquinol + H2O (R12658, EC 1.14.13.-). Catalysed by 2-octaprenyl-6-methoxyphenol hydroxylase: KZX46_07485.
Step 7: 2-Methoxy-6-all-trans-polyprenyl-1,4-benzoquinol => 5-Methoxy-2-methyl-3-(all-trans-polyprenyl)benzene-1,4-diol. S-Adenosyl-L-methionine + 2-Methoxy-6-all-trans-polyprenyl-1,4-benzoquinol <=> S-Adenosyl-L-homocysteine + 5-Methoxy-2-methyl-3-(all-trans-polyprenyl)benzene-1,4-diol (R09737, EC 2.1.1.201). Catalysed by demethylmenaquinone methyltransferase / 2-methoxy-6-polyprenyl-1,4-benzoquinol methylase: KZX46_19900.
Step 8: 5-Methoxy-2-methyl-3-(all-trans-polyprenyl)benzene-1,4-diol => 3-Demethylubiquinol. 5-Methoxy-2-methyl-3-(all-trans-polyprenyl)benzene-1,4-diol + Reduced acceptor + Oxygen <=> 3-Demethylubiquinol + Acceptor + H2O (R12067, EC 1.14.99.60). Catalysed by 3-demethoxyubiquinol 3-hydroxylase: KZX46_04545.
Step 9: 3-Demethylubiquinol => Ubiquinol. S-Adenosyl-L-methionine + 3-Demethylubiquinol <=> S-Adenosyl-L-homocysteine + Ubiquinol (R12657, EC 2.1.1.64). Catalysed by 2-polyprenyl-6-hydroxyphenyl methylase / 3-demethylubiquinone-9 3-methyltransferase: ubiG.

Pimeloyl-ACP biosynthesis, BioC-BioH pathway, malonyl-ACP => pimeloyl-ACP (module M00572, partly present)
Step 1: Malonyl-[acyl-carrier protein] => Malonyl-[acp] methyl ester. Reaction R09543.
Step 2: Malonyl-[acp] methyl ester => 3-Ketoglutaryl-[acp] methyl ester. Malonyl-[acp] methyl ester + Malonyl-[acyl-carrier protein] <=> 3-Ketoglutaryl-[acp] methyl ester + CO2 + Acyl-carrier protein (R10115, EC 2.3.1.179). Catalysed by 3-oxoacyl-[acyl-carrier-protein] synthase II: fabF (KZX46_13600).
Step 3: 3-Ketoglutaryl-[acp] methyl ester => 3-Hydroxyglutaryl-[acp] methyl ester. Reaction R10116.
Step 4: 3-Hydroxyglutaryl-[acp] methyl ester => Enoylglutaryl-[acp] methyl ester. 3-Hydroxyglutaryl-[acp] methyl ester <=> Enoylglutaryl-[acp] methyl ester + H2O (R10117, EC 4.2.1.59). Catalysed by 3-hydroxyacyl-[acyl-carrier-protein] dehydratase: fabZ (KZX46_15285).
Step 5: Enoylglutaryl-[acp] methyl ester => Glutaryl-[acp] methyl ester. Enoylglutaryl-[acp] methyl ester + NADPH + H+ <=> Glutaryl-[acp] methyl ester + NADP+ (R10118, EC 1.3.1.10). Catalysed by enoyl-[acyl-carrier protein] reductase I: fabI (KZX46_17075).
Step 6: Glutaryl-[acp] methyl ester => 3-Ketopimeloyl-[acp] methyl ester. Glutaryl-[acp] methyl ester + Malonyl-[acyl-carrier protein] <=> 3-Ketopimeloyl-[acp] methyl ester + CO2 + Acyl-carrier protein (R10119, EC 2.3.1.179). Catalysed by 3-oxoacyl-[acyl-carrier-protein] synthase II: fabF.
Step 7: 3-Ketopimeloyl-[acp] methyl ester => 3-Hydroxypimeloyl-[acp] methyl ester. Reaction R10120.
Step 8: 3-Hydroxypimeloyl-[acp] methyl ester => Enoylpimeloyl-[acp] methyl ester. 3-Hydroxypimeloyl-[acp] methyl ester <=> Enoylpimeloyl-[acp] methyl ester + H2O (R10121, EC 4.2.1.59). Catalysed by 3-hydroxyacyl-[acyl-carrier-protein] dehydratase: fabZ.
Step 9: Enoylpimeloyl-[acp] methyl ester => Pimeloyl-[acyl-carrier protein] methyl ester. Enoylpimeloyl-[acp] methyl ester + NADPH + H+ <=> Pimeloyl-[acyl-carrier protein] methyl ester + NADP+ (R10122, EC 1.3.1.10). Catalysed by enoyl-[acyl-carrier protein] reductase I: fabI.
Step 10: Pimeloyl-[acyl-carrier protein] methyl ester => Pimeloyl-[acyl-carrier protein]. Reaction R09725.

Heme biosynthesis, animals and fungi, glycine => heme (module M00868, partly present)
Step 1: Glycine => 5-Aminolevulinate. Succinyl-CoA + Glycine <=> 5-Aminolevulinate + CoA + CO2 (R00830, EC 2.3.1.37). Catalysed by 5-aminolevulinate synthase: hemA (KZX46_18665).
Step 2: 5-Aminolevulinate => Porphobilinogen. 2 5-Aminolevulinate <=> Porphobilinogen + 2 H2O (R00036, EC 4.2.1.24). Catalysed by porphobilinogen synthase: hemB (KZX46_15120).
Step 3: Porphobilinogen => Hydroxymethylbilane. 4 Porphobilinogen + H2O <=> Hydroxymethylbilane + 4 Ammonia (R00084, EC 2.5.1.61). Catalysed by hydroxymethylbilane synthase: hemC (KZX46_07165).
Step 4: Hydroxymethylbilane => Uroporphyrinogen III. Reaction R03165.
Step 5: Uroporphyrinogen III => Coproporphyrinogen III. Uroporphyrinogen III <=> Coproporphyrinogen III + 4 CO2 (R03197, EC 4.1.1.37). Catalysed by uroporphyrinogen decarboxylase: hemE (KZX46_07045).
Step 6: Coproporphyrinogen III => Protoporphyrinogen IX. Coproporphyrinogen III + Oxygen <=> Protoporphyrinogen IX + 2 CO2 + 2 H2O (R03220, EC 1.3.3.3). Catalysed by coproporphyrinogen III oxidase: hemF (KZX46_20135).
Step 7: Protoporphyrinogen IX => Protoporphyrin. Reaction R03222.
Step 8: Protoporphyrin => Heme. Protoporphyrin + Fe2+ <=> Heme + 2 H+ (R00310, EC 4.98.1.1). Catalysed by protoporphyrin/coproporphyrin ferrochelatase: hemH (KZX46_07755).

Thiamine biosynthesis, prokaryotes, AIR (+ DXP/tyrosine) => TMP/TPP (module M00127, partly present)
Step 1: Sulfur-carrier protein => Adenylyl-[sulfur-carrier protein]. Reaction R07459.
Step 2: Adenylyl-[sulfur-carrier protein] => Thiocarboxy-[sulfur-carrier protein]. Reaction R07461.
Step 3: New starting compound: L-Tyrosine => Iminoglycine. Reaction R10246.
Step 4: 1-Deoxy-D-xylulose 5-phosphate + Iminoglycine + Thiocarboxy-[sulfur-carrier protein] => 2-[(2R,5Z)-2-Carboxy-4-methylthiazol-5(2H)-ylidene]ethyl phosphate. 1-Deoxy-D-xylulose 5-phosphate + Iminoglycine + Thiocarboxy-[sulfur-carrier protein] <=> 2-[(2R,5Z)-2-Carboxy-4-methylthiazol-5(2H)-ylidene]ethyl phosphate + Sulfur-carrier protein + 2 H2O (R10247, EC 2.8.1.10). Catalysed by thiazole synthase: thiS (KZX46_11585).
Step 5: 2-[(2R,5Z)-2-Carboxy-4-methylthiazol-5(2H)-ylidene]ethyl phosphate => 2-(2-Carboxy-4-methylthiazol-5-yl)ethyl phosphate. Reaction R09977.
Step 6: New starting compound: Aminoimidazole ribotide => 4-Amino-2-methyl-5-(phosphooxymethyl)pyrimidine. Aminoimidazole ribotide + S-Adenosyl-L-methionine <=> 4-Amino-2-methyl-5-(phosphooxymethyl)pyrimidine + 5'-Deoxyadenosine + L-Methionine + Formate + CO (R03472, EC 4.1.99.17). Catalysed by phosphomethylpyrimidine synthase: thiC (KZX46_16570).
Step 7: 4-Amino-2-methyl-5-(phosphooxymethyl)pyrimidine => 4-Amino-5-hydroxymethyl-2-methylpyrimidine diphosphate. ATP + 4-Amino-2-methyl-5-(phosphooxymethyl)pyrimidine <=> ADP + 4-Amino-5-hydroxymethyl-2-methylpyrimidine diphosphate (R04509, EC 2.7.4.7). Catalysed by hydroxymethylpyrimidine/phosphomethylpyrimidine kinase: thiD (KZX46_05335).
Step 8: 4-Amino-5-hydroxymethyl-2-methylpyrimidine diphosphate + 2-(2-Carboxy-4-methylthiazol-5-yl)ethyl phosphate => Thiamin monophosphate. 4-Amino-5-hydroxymethyl-2-methylpyrimidine diphosphate + 2-(2-Carboxy-4-methylthiazol-5-yl)ethyl phosphate <=> Thiamin monophosphate + Diphosphate + CO2 (R10712, EC 2.5.1.3). Catalysed by thiamine-phosphate pyrophosphorylase: thiE (KZX46_14450).
Step 9: Thiamin monophosphate => Thiamin diphosphate. ATP + Thiamin monophosphate <=> ADP + Thiamin diphosphate (R00617, EC 2.7.4.16). Catalysed by thiamine-monophosphate kinase: thiL (KZX46_18060).

Pyrimidine ribonucleotide biosynthesis, UMP => UDP/UTP,CDP/CTP (module M00052, partly present)
Step 1: UMP <=> UDP. ATP + UMP <=> ADP + UDP (R00158, EC 2.7.4.22). Catalysed by uridylate kinase: pyrH (KZX46_15245).
Step 2: UDP <=> UTP. ATP + UDP <=> ADP + UTP (R00156, EC 2.7.4.6). Catalysed by nucleoside-diphosphate kinase: ndk.
Step 3: UTP => CTP. Reaction R00571 or R00573.
Step 4: CTP <=> CDP. ATP + CDP <=> ADP + CTP (R00570, EC 2.7.4.6). Catalysed by nucleoside-diphosphate kinase: ndk.

Pantothenate biosynthesis, 2-oxoisovalerate/spermine => pantothenate (module M00913, partly present)
Step 1: 3-Methyl-2-oxobutanoic acid => 2-Dehydropantoate. 5,10-Methylenetetrahydrofolate + 3-Methyl-2-oxobutanoic acid + H2O <=> Tetrahydrofolate + 2-Dehydropantoate (R01226, EC 2.1.2.11). Catalysed by 3-methyl-2-oxobutanoate hydroxymethyltransferase: panB (KZX46_19490).
Step 2: 2-Dehydropantoate => (R)-Pantoate. Reaction R02472.
Step 3: New starting compound: Spermine => 3-Aminopropanal. Reaction R09076.
Step 4: 3-Aminopropanal => beta-Alanine. 3-Aminopropanal + NAD+ + H2O <=> beta-Alanine + NADH + H+ (R00904, EC 1.2.1.3). Catalysed by aldehyde dehydrogenase (NAD+): KZX46_19200.
Step 5: (R)-Pantoate + beta-Alanine => Pantothenate. ATP + (R)-Pantoate + beta-Alanine <=> AMP + Diphosphate + Pantothenate (R02473, EC 6.3.2.1). Catalysed by pantoate--beta-alanine ligase: panC (KZX46_18185).

Further reactions
* Uroporphyrinogen III => Precorrin 2. 2 S-Adenosyl-L-methionine + Uroporphyrinogen III <=> 2 S-Adenosyl-L-homocysteine + Precorrin 2 (R03194, EC 2.1.1.107). Catalysed by uroporphyrin-III C-methyltransferase: cobA (KZX46_07710).
* Hydrogenobyrinate a,c diamide => Cob(II)yrinate a,c diamide. Hydrogenobyrinate a,c diamide + Cobalt ion + ATP + H2O <=> Cob(II)yrinate a,c diamide + Orthophosphate + ADP + H+ (R05227, EC 6.6.1.2). Catalysed by cobaltochelatase CobS: cobS (KZX46_04115); cobaltochelatase CobT: cobT (KZX46_04120).
* 2,5-Diamino-6-(5-phospho-D-ribosylamino)pyrimidin-4(3H)-one => 5-Amino-6-(5'-phosphoribosylamino)uracil. 2,5-Diamino-6-(5-phospho-D-ribosylamino)pyrimidin-4(3H)-one + H2O <=> 5-Amino-6-(5'-phosphoribosylamino)uracil + Ammonia (R03459, EC 3.5.4.26). Catalysed by diaminohydroxyphosphoribosylaminopyrimidine deaminase / 5-amino-6-(5-phosphoribosylamino)uracil reductase: ribD (KZX46_18095).
* 5-Amino-6-(5'-phosphoribosylamino)uracil => 5-Amino-6-(5'-phospho-D-ribitylamino)uracil. 5-Amino-6-(5'-phospho-D-ribitylamino)uracil + NADP+ <=> 5-Amino-6-(5'-phosphoribosylamino)uracil + NADPH + H+ (R03458, EC 1.1.1.193). Catalysed by diaminohydroxyphosphoribosylaminopyrimidine deaminase / 5-amino-6-(5-phosphoribosylamino)uracil reductase: ribD.
* D-Ribulose 5-phosphate => L-3,4-Dihydroxybutan-2-one 4-phosphate. D-Ribulose 5-phosphate <=> L-3,4-Dihydroxybutan-2-one 4-phosphate + Formate (R07281, EC 4.1.99.12). Catalysed by 3,4-dihydroxy 2-butanone 4-phosphate synthase / GTP cyclohydrolase II: ribB.
* 5-Amino-6-(1-D-ribitylamino)uracil + L-3,4-Dihydroxybutan-2-one 4-phosphate => 6,7-Dimethyl-8-(D-ribityl)lumazine. 5-Amino-6-(1-D-ribitylamino)uracil + L-3,4-Dihydroxybutan-2-one 4-phosphate <=> 6,7-Dimethyl-8-(D-ribityl)lumazine + 2 H2O + Orthophosphate (R04457, EC 2.5.1.78). Catalysed by 6,7-dimethyl-8-ribityllumazine synthase: ribH (KZX46_18080).
* Riboflavin => FMN. ATP + Riboflavin <=> ADP + FMN (R00549, EC 2.7.1.26). Catalysed by riboflavin kinase / FMN adenylyltransferase: KZX46_09210.
* FMN => FAD. ATP + FMN <=> Diphosphate + FAD (R00161, EC 2.7.7.2). Catalysed by riboflavin kinase / FMN adenylyltransferase: KZX46_09210.
* Demethylmenaquinol => Menaquinol. Demethylmenaquinol + S-Adenosyl-L-methionine <=> Menaquinol + S-Adenosyl-L-homocysteine (R09736, EC 2.1.1.163). Catalysed by demethylmenaquinone methyltransferase / 2-methoxy-6-polyprenyl-1,4-benzoquinol methylase: KZX46_19900.
* Coproporphyrin III => Fe-coproporphyrin III. Fe-coproporphyrin III + 2 H+ <=> Coproporphyrin III + Fe2+ (R11329, EC 4.99.1.9). Catalysed by protoporphyrin/coproporphyrin ferrochelatase: hemH.
* 3-Hydroxy-L-kynurenine => 3-Hydroxyanthranilate. 3-Hydroxy-L-kynurenine + H2O <=> 3-Hydroxyanthranilate + L-Alanine (R02668, EC 3.7.1.3). Catalysed by kynureninase: kynU (KZX46_17425).
* D-Glucose 1-phosphate => UDP-glucose. UTP + D-Glucose 1-phosphate <=> Diphosphate + UDP-glucose (R00289, EC 2.7.7.9). Catalysed by UTP--glucose-1-phosphate uridylyltransferase: KZX46_08290.
* UDP-glucose => UDP-glucuronate. UDP-glucose + H2O + 2 NAD+ <=> UDP-glucuronate + 2 NADH + 2 H+ (R00286, EC 1.1.1.22). Catalysed by UDPglucose 6-dehydrogenase: KZX46_04280.
* L-Gulonate => L-Gulono-1,4-lactone. L-Gulono-1,4-lactone + H2O <=> L-Gulonate (R02933, EC 3.1.1.17). Catalysed by gluconolactonase: KZX46_09095.
* 2-Oxo-3-hydroxy-4-phosphobutanoate <=> O-Phospho-4-hydroxy-L-threonine. O-Phospho-4-hydroxy-L-threonine + 2-Oxoglutarate <=> 2-Oxo-3-hydroxy-4-phosphobutanoate + L-Glutamate (R05085, EC 2.6.1.52). Catalysed by phosphoserine aminotransferase: KZX46_17040.
* O-Phospho-4-hydroxy-L-threonine => 2-Amino-3-oxo-4-phosphonooxybutyrate. O-Phospho-4-hydroxy-L-threonine + NAD+ <=> 2-Amino-3-oxo-4-phosphonooxybutyrate + NADH + H+ (R05681, EC 1.1.1.262). Catalysed by 4-hydroxythreonine-4-phosphate dehydrogenase: pdxA (KZX46_16215).
* 2-Amino-3-oxo-4-phosphonooxybutyrate => 3-Amino-2-oxopropyl phosphate. 2-Amino-3-oxo-4-phosphonooxybutyrate <=> 3-Amino-2-oxopropyl phosphate + CO2 (R07406, EC 1.1.1.262). Catalysed by 4-hydroxythreonine-4-phosphate dehydrogenase: pdxA.
* L-Glutamine => Carbamoyl phosphate. 2 ATP + L-Glutamine + HCO3- + H2O <=> 2 ADP + Orthophosphate + L-Glutamate + Carbamoyl phosphate (R00575, EC 6.3.5.5). Catalysed by carbamoyl-phosphate synthase large subunit: carB (KZX46_15865); carbamoyl-phosphate synthase small subunit: carA (KZX46_15880).
* Orotate + 5-Phospho-alpha-D-ribose 1-diphosphate => Orotidine 5'-phosphate. Orotidine 5'-phosphate + Diphosphate <=> Orotate + 5-Phospho-alpha-D-ribose 1-diphosphate (R01870, EC 2.4.2.10). Catalysed by orotate phosphoribosyltransferase: pyrE (KZX46_09760).
* Orotidine 5'-phosphate => UMP. Orotidine 5'-phosphate <=> UMP + CO2 (R00965, EC 4.1.1.23). Catalysed by orotidine-5'-phosphate decarboxylase: pyrF (KZX46_04745).
* 8-Amino-7-(carboxyamino)nonanoate => Dethiobiotin. 8-Amino-7-(carboxyamino)nonanoate + ATP <=> Dethiobiotin + ADP + Orthophosphate (R12934, EC 6.3.3.3). Catalysed by dethiobiotin synthetase: bioD.
* Chorismate => 4-Amino-4-deoxychorismate. Chorismate + L-Glutamine <=> 4-Amino-4-deoxychorismate + L-Glutamate (R01716, EC 2.6.1.85). Catalysed by para-aminobenzoate synthetase / 4-amino-4-deoxychorismate lyase: pabB (KZX46_12415).
* 4-Amino-4-deoxychorismate => 4-Aminobenzoate. 4-Amino-4-deoxychorismate <=> 4-Aminobenzoate + Pyruvate (R05553, EC 4.1.3.38). Catalysed by para-aminobenzoate synthetase / 4-amino-4-deoxychorismate lyase: pabB.
* Phylloquinone => Phylloquinol. Phylloquinone + NADH + H+ <=> Phylloquinol + NAD+ (R03816, EC 1.6.5.2). Catalysed by NAD(P)H dehydrogenase (quinone): wrbA (KZX46_00300), wrbA (KZX46_01015), wrbA (KZX46_06300), wrbA (KZX46_10910).
* GTP => 7,8-Dihydroneopterin 3'-triphosphate. GTP + H2O <=> 7,8-Dihydroneopterin 3'-triphosphate + Formate (R00424, EC 3.5.4.16). Catalysed by GTP cyclohydrolase IA: folE (KZX46_04620).
* 4-Methyl-5-(2-phosphooxyethyl)thiazole + 4-Amino-5-hydroxymethyl-2-methylpyrimidine diphosphate => Thiamin monophosphate. 4-Amino-5-hydroxymethyl-2-methylpyrimidine diphosphate + 4-Methyl-5-(2-phosphooxyethyl)thiazole <=> Diphosphate + Thiamin monophosphate (R03223, EC 2.5.1.3). Catalysed by thiamine-phosphate pyrophosphorylase: thiE.
* Menaquinone => Menaquinol. Menaquinone + H+ + NADH <=> Menaquinol + NAD+ (R02964, EC 1.6.5.2). Catalysed by NAD(P)H dehydrogenase (quinone): wrbA.
* NAD+ => NADP+. ATP + NAD+ <=> ADP + NADP+ (R00104, EC 2.7.1.23). Catalysed by NAD+ kinase: KZX46_12535.
* 6-Hydroxymethyl-7,8-dihydropterin diphosphate => N-[(7,8-Dihydropterin-6-yl)methyl]-4-(beta-D-ribofuranosyl)aniline 5'-phosphate. 6-Hydroxymethyl-7,8-dihydropterin diphosphate + 4-(beta-D-Ribofuranosyl)aniline 5'-phosphate <=> N-[(7,8-Dihydropterin-6-yl)methyl]-4-(beta-D-ribofuranosyl)aniline 5'-phosphate + Diphosphate (R10339, EC 2.5.1.105). Catalysed by 7,8-dihydropterin-6-yl-methyl-4-(beta-D-ribofuranosyl)aminobenzene 5'-phosphate synthase: KZX46_16730.
* Dihydrofolate <=> Folate. Dihydrofolate + NAD+ <=> Folate + NADH + H+ (R02235, EC 1.5.1.3). Catalysed by dihydrofolate reductase: KZX46_09200.
* Folate => Tetrahydrofolate. Tetrahydrofolate + 2 NAD+ <=> Folate + 2 NADH + 2 H+ (R00937, EC 1.5.1.3). Catalysed by dihydrofolate reductase: KZX46_09200.
* Tetrahydrofolate <=> THF-L-glutamate. ATP + Tetrahydrofolate + L-Glutamate <=> ADP + Orthophosphate + THF-L-glutamate (R00942, EC 6.3.2.17). Catalysed by dihydrofolate synthase / folylpolyglutamate synthase: KZX46_04720.
* Folate => Tetrahydrofolate. Tetrahydrofolate + 2 NADP+ <=> Folate + 2 NADPH + 2 H+ (R00940, EC 1.5.1.3). Catalysed by dihydrofolate reductase: KZX46_09200.
* Dihydrofolate <=> Folate. Dihydrofolate + NADP+ <=> Folate + NADPH + H+ (R02236, EC 1.5.1.3). Catalysed by dihydrofolate reductase: KZX46_09200.
* UDP-glucuronate <=> UDP-D-galacturonate (R01385, EC 5.1.3.6). Catalysed by UDP-glucuronate 4-epimerase: KZX46_05035.
* 4-Amino-5-hydroxymethyl-2-methylpyrimidine => 4-Amino-2-methyl-5-(phosphooxymethyl)pyrimidine. ATP + 4-Amino-5-hydroxymethyl-2-methylpyrimidine <=> ADP + 4-Amino-2-methyl-5-(phosphooxymethyl)pyrimidine (R03471, EC 2.7.1.49). Catalysed by hydroxymethylpyrimidine/phosphomethylpyrimidine kinase: thiD.
* Enzyme N6-(dihydrolipoyl)lysine <=> Enzyme N6-(lipoyl)lysine. Enzyme N6-(dihydrolipoyl)lysine + NAD+ <=> Enzyme N6-(lipoyl)lysine + NADH + H+ (R07618, EC 1.8.1.4). Catalysed by dihydrolipoyl dehydrogenase: lpdA (KZX46_15795), lpdA (KZX46_17165).
* L-Methionine => S-Adenosyl-L-methionine. Orthophosphate + Diphosphate + S-Adenosyl-L-methionine <=> ATP + L-Methionine + H2O (R00177, EC 2.5.1.6). Catalysed by S-adenosylmethionine synthetase: metK (KZX46_20370).
* Cob(I)alamin => Cobamide coenzyme. ATP + Cob(I)alamin <=> Triphosphate + Cobamide coenzyme (R01492, EC 2.5.1.17). Catalysed by cob(I)alamin adenosyltransferase: cobO.
* 3-(4-Hydroxyphenyl)pyruvate => Homogentisate. 3-(4-Hydroxyphenyl)pyruvate + Oxygen <=> Homogentisate + CO2 (R02521, EC 1.13.11.27). Catalysed by 4-hydroxyphenylpyruvate dioxygenase: hppD (KZX46_08225).
* Reduced FMN => Dimethylbenzimidazole. Reduced FMN + Oxygen <=> Dimethylbenzimidazole + D-Erythrose 4-phosphate + H2O (R09083, EC 1.13.11.79). Catalysed by 5,6-dimethylbenzimidazole synthase: bluB (KZX46_05935).
* 7,8-Dihydrobiopterin => Tetrahydrobiopterin. Tetrahydrobiopterin + NADP+ <=> 7,8-Dihydrobiopterin + NADPH + H+ (R11765, EC 1.5.1.3). Catalysed by dihydrofolate reductase: KZX46_09200.
* THF-polyglutamate <=> THF-polyglutamate. ATP + THF-polyglutamate(n) + L-Glutamate <=> ADP + Orthophosphate + THF-polyglutamate(n+1) (R04241, EC 6.3.2.17). Catalysed by dihydrofolate synthase / folylpolyglutamate synthase: KZX46_04720.

Modules complete in this genome
* Adenine ribonucleotide biosynthesis, IMP => ADP,ATP (M00049)
* C1-unit interconversion, prokaryotes (M00140)
* NAD biosynthesis, aspartate => quinolinate => NAD (M00115)
* Glutathione biosynthesis, glutamate => glutathione (M00118)
* Coenzyme A biosynthesis, pantothenate => CoA (M00120)
* Biotin biosynthesis, pimeloyl-ACP/CoA => biotin (M00123)
* Lipoic acid biosynthesis, plants and bacteria, octanoyl-ACP => dihydrolipoyl-E2/H (M00881)
* Molybdenum cofactor biosynthesis, GTP => molybdenum cofactor (M00880)
